One subsystem of AGORA2 Enterococcus faecalis ERV103, a genome-scale metabolic model of Enterococcus faecalis ERV103, version 2.01: 23 reactions and 39 genes.

reaction | equation | compartment | EC | gene rule | PMID
5-deoxyadenosine nuclosidase | 5-Deoxyadenosine + H2O => 5-deoxyribose + Adenine | cytosol | - | - | -
Adenosylmethionine Decarboxylase | S-Adenosyl-L-methionine + H+ => S-Adenosylmethioninamine + CO2 | cytosol | 4.1.1.50 | - | -
Agmantine deiminase | agmatinium(2+) + H2O => N-Carbamoylputrescine + Ammonium | cytosol | 3.5.3.12 | WP_002383005.1 or HMPREF1328_RS09215 | -
Arginine deiminase | L-arginine + H2O => L-citrulline + Ammonium | cytosol | 3.5.3.6 | (HMPREF1328_RS16815 or WP_002356129.1) or (HMPREF1328_RS16815 or WP_002356129.1) | -
Carbamate kinase | ATP + CO2 + Ammonium <=> ADP + Carbamoyl phosphate + 2 H+ | cytosol | 2.7.2.2 | HMPREF1328_RS09220 or HMPREF1328_RS11080 or HMPREF1328_RS08075 or WP_002382667.1 or WP_002366182.1 or WP_002383452.1 or HMPREF1328_RS16825 | -
N-acetylornithine carbamoyltransferase | N(2)-acetyl-L-ornithine + Carbamoyl phosphate => N-Acetyl-L-citrulline + phosphate | cytosol | 2.1.3.9 | HMPREF1328_RS07250 or WP_010706648.1 | -
L-Erythro-4-Hydroxyglutamate:2-Oxoglutarate Aminotransferase | 2-Oxoglutarate + erythro-4-hydroxy-L-glutamate(1-) => 4-hydroxy-2-oxoglutarate(2-) + L-glutamate | cytosol | 2.6.1.1 | HMPREF1328_RS05240 or WP_002383335.1 or HMPREF1328_RS04955 or WP_002359774.1 | -
2-dehydro-3-deoxy-phosphogluconate aldolase | 4-hydroxy-2-oxoglutarate(2-) <=> glyoxylate + Pyruvate | cytosol | 4.1.2.14 | ((HMPREF1328_RS10305 or HMPREF1328_RS13860 or WP_002383229.1 or HMPREF1328_RS08250) and (HMPREF1328_RS10305 or HMPREF1328_RS13860 or HMPREF1328_RS08250)) or (HMPREF1328_RS10305 or HMPREF1328_RS13860 or WP_002383229.1 or HMPREF1328_RS08250) | -
glutamate 5-kinase | ATP + L-glutamate => ADP + L-Glutamate 5-phosphate | cytosol | 2.7.2.11 | 1134785.3.2535.peg | -
Glutamate-5-semialdehyde dehydrogenase, reversible | L-Glutamate 5-phosphate + H+ + NADPH <=> L-Glutamate 5-semialdehyde + NADP+ + phosphate | cytosol | 1.2.1.41 | 1134785.3.2534.peg | -
ornithine transacetylase | N(2)-acetyl-L-ornithine + L-glutamate <=> N-acetyl-L-glutamate(2-) + Ornithine | cytosol | 2.3.1.35 | 1134785.3.1349_17.peg or 1134785.3.1464_17.peg | -
L-Arginine:glycine amidinotransferase | 4-Aminobutanoate + L-arginine <=> 4-Guanidinobutanoate + Ornithine | cytosol | - | HMPREF1328_RS14060 | -
4-Guanidinobutanoate amidinohydrolase | 4-Guanidinobutanoate + H2O <=> 4-Aminobutanoate + Urea | cytosol | - | HMPREF1328_RS08050 or HMPREF1328_RS18035 or HMPREF1328_RS18040 or HMPREF1328_RS08095 | -
ornithine transaminase | 2-Oxoglutarate + Ornithine => L-Glutamate 5-semialdehyde + L-glutamate | cytosol | 2.6.1.13 | - | -
gamma-glutamyl-gamma aminobutyric acid dehydrogenase | gamma-glutamyl-gamma-butyraldehyde + H2O + NADP+ <=> gamma-glutamyl-gamma aminobutyric acid + 2 H+ + NADPH | cytosol | 1.2.1.- | HMPREF1328_RS15505 or WP_002382160.1 | -
Gamma-glutamyl-gamma aminobutyric acid dehydrogenase, NAD | gamma-glutamyl-gamma-butyraldehyde + H2O + NAD+ <=> gamma-glutamyl-gamma aminobutyric acid + 2 H+ + NADH | cytosol | 1.2.1.- | WP_002382160.1 or HMPREF1328_RS15505 | -
Glutathionylspermidine amidase | Glutathionylspermidine + H2O => Reduced glutathione + Spermidine | cytosol | 3.5.1.78 | WP_002383666.1 | -
Spermidine:putrescine 4-aminobutyltransferase | Putrescine + Spermidine <=> trimethylenediaminium + Homospermidine | cytosol | - | WP_002416015.1 | -
Putrescine:putrescine 4-aminobutyltransferase (ammonia-forming) | 2 Putrescine <=> Homospermidine + Ammonium | cytosol | - | WP_002416015.1 | -
methylthioadenosine nucleosidase | 5-Methylthioadenosine + H2O => 5-Methylthio-D-ribose + Adenine | cytosol | 3.2.2.16 | HMPREF1328_RS12140 and HMPREF1328_RS12140 | -
L-ProlineNADP+ 5-oxidoreductase | NADP+ + L-proline <=> 1-Pyrroline-5-carboxylate + 2 H+ + NADPH | cytosol | 1.5.1.2 | WP_002383380.1 or WP_002382757.1 or HMPREF1328_RS18735 or HMPREF1328_RS04735 | -
L-ProlineNAD+ 5-Oxidoreductase | NAD+ + L-proline => 1-Pyrroline-5-carboxylate + 2 H+ + NADH | cytosol | 1.5.1.2, 1.5.99.8 | WP_002383380.1 or WP_002382757.1 or HMPREF1328_RS18735 or HMPREF1328_RS04735 | -
Succinylarginine dihydrolase | 2 H2O + 2 H+ + N2-Succinyl-L-arginine => CO2 + 2 Ammonium + N2-Succinyl-L-ornithine | cytosol | 2.6.1.69 | WP_002356129.1 or HMPREF1328_RS16815 | -

Subsystem: Arginine and proline metabolism